A KEGG organism pathway
Organism: Aureimonas sp. OT7 (Prokaryotes > Bacteria > Alphaproteobacteria > Aureimonas)
The steps and any description are KEGG's general ones. This genome's genes are matched to them by orthology.

Reaction sequence 1:
1) 5-Phospho-alpha-D-ribose 1-diphosphate <=> 1-(5-Phospho-D-ribosyl)-ATP. 1-(5-Phospho-D-ribosyl)-ATP + Diphosphate <=> ATP + 5-Phospho-alpha-D-ribose 1-diphosphate (R01071, EC 2.4.2.17). Catalysed by ATP phosphoribosyltransferase: IGS74_06700; ATP phosphoribosyltransferase regulatory subunit: IGS74_06695.
2) 1-(5-Phospho-D-ribosyl)-ATP => Phosphoribosyl-AMP. 1-(5-Phospho-D-ribosyl)-ATP + H2O <=> Phosphoribosyl-AMP + Diphosphate (R04035, EC 3.6.1.31). Catalysed by phosphoribosyl-ATP pyrophosphohydrolase: IGS74_02430.
3) Phosphoribosyl-AMP => 5-(5-Phospho-D-ribosylaminoformimino)-1-(5-phosphoribosyl)-imidazole-4-carboxamide. Phosphoribosyl-AMP + H2O <=> 5-(5-Phospho-D-ribosylaminoformimino)-1-(5-phosphoribosyl)-imidazole-4-carboxamide (R04037, EC 3.5.4.19). Catalysed by phosphoribosyl-AMP cyclohydrolase: hisI (IGS74_14475).
4) 5-(5-Phospho-D-ribosylaminoformimino)-1-(5-phosphoribosyl)-imidazole-4-carboxamide <=> N-(5'-Phospho-D-1'-ribulosylformimino)-5-amino-1-(5''-phospho-D-ribosyl)-4-imidazolecarboxamide (R04640, EC 5.3.1.16). Catalysed by phosphoribosylformimino-5-aminoimidazole carboxamide ribotide isomerase: hisA (IGS74_02440), IGS74_05760.
5) N-(5'-Phospho-D-1'-ribulosylformimino)-5-amino-1-(5''-phospho-D-ribosyl)-4-imidazolecarboxamide => D-erythro-1-(Imidazol-4-yl)glycerol 3-phosphate. N-(5'-Phospho-D-1'-ribulosylformimino)-5-amino-1-(5''-phospho-D-ribosyl)-4-imidazolecarboxamide + L-Glutamine <=> D-erythro-1-(Imidazol-4-yl)glycerol 3-phosphate + 1-(5'-Phosphoribosyl)-5-amino-4-imidazolecarboxamide + L-Glutamate (R04558, EC 4.3.2.10). Catalysed by imidazole glycerol-phosphate synthase subunit HisF: hisF (IGS74_02435); imidazole glycerol-phosphate synthase subunit HisH: hisH (IGS74_02445).
6) D-erythro-1-(Imidazol-4-yl)glycerol 3-phosphate => 3-(Imidazol-4-yl)-2-oxopropyl phosphate. D-erythro-1-(Imidazol-4-yl)glycerol 3-phosphate <=> 3-(Imidazol-4-yl)-2-oxopropyl phosphate + H2O (R03457, EC 4.2.1.19). Catalysed by imidazoleglycerol-phosphate dehydratase: hisB (IGS74_02455).
7) 3-(Imidazol-4-yl)-2-oxopropyl phosphate <=> L-Histidinol phosphate. L-Histidinol phosphate + 2-Oxoglutarate <=> 3-(Imidazol-4-yl)-2-oxopropyl phosphate + L-Glutamate (R03243, EC 2.6.1.9). Catalysed by histidinol-phosphate aminotransferase: IGS74_04175, IGS74_15640.
8) L-Histidinol phosphate => L-Histidinol. L-Histidinol phosphate + H2O <=> L-Histidinol + Orthophosphate (R03013, EC 3.1.3.15). Catalysed by histidinol-phosphatase: hisN (IGS74_09015), hisN (IGS74_09100).
9) L-Histidinol => L-Histidinal. L-Histidinol + NAD+ <=> L-Histidinal + NADH + H+ (R03012, EC 1.1.1.23). Catalysed by histidinol dehydrogenase: hisD (IGS74_16180), hisD (IGS74_18780).
10) L-Histidinal => L-Histidine. L-Histidinal + H2O + NAD+ <=> L-Histidine + NADH + H+ (R01163, EC 1.1.1.23). Catalysed by histidinol dehydrogenase: hisD.

Reaction sequence 2:
1) L-Histidine => Urocanate. L-Histidine <=> Urocanate + Ammonia (R01168, EC 4.3.1.3). Catalysed by histidine ammonia-lyase: hutH (IGS74_01825).
2) Urocanate => 4-Imidazolone-5-propanoate. 4-Imidazolone-5-propanoate <=> Urocanate + H2O (R02914, EC 4.2.1.49). Catalysed by urocanate hydratase: IGS74_01835.
3) 4-Imidazolone-5-propanoate => N-Formimino-L-glutamate. 4-Imidazolone-5-propanoate + H2O <=> N-Formimino-L-glutamate (R02288, EC 3.5.2.7). Catalysed by imidazolonepropionase: IGS74_01820.
4) N-Formimino-L-glutamate => N-Formyl-L-glutamate. N-Formimino-L-glutamate + H2O <=> N-Formyl-L-glutamate + Ammonia (R02286, EC 3.5.3.13). Catalysed by formimidoylglutamate deiminase: IGS74_01815.
5) N-Formyl-L-glutamate => L-Glutamate. N-Formyl-L-glutamate + H2O <=> Formate + L-Glutamate (R00525, EC 3.5.1.68). Catalysed by N-formylglutamate deformylase: hutG (IGS74_01830).

Further reactions:
L-Glutamate + L-Cysteine => gamma-L-Glutamyl-L-cysteine. ATP + L-Glutamate + L-Cysteine <=> ADP + Orthophosphate + gamma-L-Glutamyl-L-cysteine (R00894, EC 6.3.2.2). Catalysed by glutamate---cysteine ligase: IGS74_06500.
Imidazole-4-acetaldehyde => Imidazole-4-acetate. Imidazole-4-acetaldehyde + NAD+ + H2O <=> Imidazole-4-acetate + NADH + H+ (R04065, EC 1.2.1.3). Catalysed by aldehyde dehydrogenase (NAD+): IGS74_12890.

The pathway described above: Histidine metabolism - Aureimonas sp. OT7
KEGG pathway aala00340
Class: Metabolism > Amino acid metabolism

Modules complete in this genome:
Histidine biosynthesis, PRPP => histidine (M00026)
Histidine degradation, histidine => N-formiminoglutamate => glutamate (M00045)
